Phosphatidylcholine biosynthesis PC(12:0/23:1(9Z)) (PW002925)

Organism: Saccharomyces cerevisiae S288C
Source: YMDB

Proteins:
Phosphatidylethanolamine N-methyltransferase (PEM1, YGR157W, P05374); Methylene-fatty-acyl-phospholipid synthase (OPI3, YJR073C, P05375)

Metabolites:
S-Adenosylhomocysteine; S-Adenosylmethionine; S-Adenosyl-L-methionine; hydron; PA(16:0/16:1(9Z)); PC(12:0/23:1(9Z)); PE-NMe2(12:0/23:1(9Z)); PE-NMe(12:0/23:1(9Z)); PE(12:0/23:1(9Z))

Reactions of these enzymes among the pathway's metabolites:
1. PE(12:0/23:1(9Z)) + S-Adenosyl-L-methionine => PE-NMe(12:0/23:1(9Z)) + hydron + S-Adenosylhomocysteine; enzyme: Phosphatidylethanolamine N-methyltransferase (PEM1)
2. PE-NMe(12:0/23:1(9Z)) + S-Adenosylmethionine => PE-NMe2(12:0/23:1(9Z)) + S-Adenosylhomocysteine + Hydrogen Ion; enzyme: Methylene-fatty-acyl-phospholipid synthase (OPI3)
3. PE-NMe2(12:0/23:1(9Z)) + S-Adenosylmethionine => S-Adenosylhomocysteine + Hydrogen Ion + PC(12:0/23:1(9Z)); enzyme: Methylene-fatty-acyl-phospholipid synthase (OPI3)
4. PE-NMe(12:0/23:1(9Z)) + S-Adenosyl-L-methionine => PE-NMe2(12:0/23:1(9Z)) + S-Adenosylhomocysteine + hydron; enzyme: Methylene-fatty-acyl-phospholipid synthase (OPI3)
5. PE(12:0/23:1(9Z)) + S-Adenosylmethionine => PE-NMe(12:0/23:1(9Z)) + Hydrogen Ion + S-Adenosylhomocysteine; enzyme: Phosphatidylethanolamine N-methyltransferase (PEM1)